Phosphatidylethanolamine Biosynthesis PE(20:3(8Z,11Z,14Z)/18:3(6Z,9Z,12Z)) (PW133163)

Organism: Mus musculus
Category: Metabolic
Propagated by homology from PW016400

Description:
Phosphatidylethanolamines (PE) are a class of phospholipids that incorporate a phosphoric acid headgroup into a diacylglycerol backbone. They are the second most abundant phospholipid in eukaryotic cell membranes, and contrary to phosphatidylcholine, it is concentrated with phosphatidylserine in the cell membrane's inner leaflet. In Homo sapiens, there exist two phosphatidylethanolamine biosynthesis pathways. In the visualization, all enzymes that are dark green in colour are membrane-localized. The first pathway synthesizes phosphatidylethanolamine from ethanolamine via the Kennedy pathway. First, the cytosol-localized enzyme choline/ethanolamine kinase catalyzes the conversion of choline into phosphocholine. Second, choline-phosphate cytidylyltransferase, localized to the endoplasmic reticulum membrane, catalyzes the conversion of phosphocholine to CDP-choline. Last, choline/ethanolaminephosphotransferase catalyzes phosphatidylcholine biosynthesis from CDP-choline. It requires either magnesium or manganese ions as cofactors. Phosphatidylethanolamine is also synthesized from phosphatidylserine at the mitochondrial inner membrane by phosphatidylserine decarboxylase. Phosphatidylserine, itself, is synthesized using a base-exchange reaction with phosphatidylcholine. This reaction is catalyzed by phosphatidylserine synthase which is located in the endoplasmic reticulum membrane.

Reactions among these elements:
1. Ethanolamine + Adenosine triphosphate => O-Phosphoethanolamine + Adenosine diphosphate + Hydrogen Ion; catalyst: Choline/ethanolamine kinase (Chka)
2. Cytidine triphosphate + O-Phosphoethanolamine => Pyrophosphate + CDP-ethanolamine; catalyst: Ethanolamine-phosphate cytidylyltransferase (Pcyt2)
3. CDP-ethanolamine + DG(20:3(8Z,11Z,14Z)/18:3(6Z,9Z,12Z)/0:0) => Cytidine monophosphate + PE(20:3(8Z,11Z,14Z)/18:3(6Z,9Z,12Z)); catalyst: Choline/ethanolaminephosphotransferase
4. PC(20:3(8Z,11Z,14Z)/18:3(6Z,9Z,12Z)) + L-Serine => Choline + PS(20:3(8Z,11Z,14Z)/18:3(6Z,9Z,12Z)); catalyst: Phosphatidylserine synthase
5. PS(20:3(8Z,11Z,14Z)/18:3(6Z,9Z,12Z)) => PE(20:3(8Z,11Z,14Z)/18:3(6Z,9Z,12Z)) + Carbon dioxide; catalyst: Phosphatidylserine decarboxylase

Proteins:
Ethanolamine-phosphate cytidylyltransferase (Pcyt2, Q922E4)

Metabolites:
Adenosine diphosphate; Adenosine triphosphate; Carbon dioxide; CDP-ethanolamine; Choline; Cytidine monophosphate; Cytidine triphosphate; DG(20:3(8Z,11Z,14Z)/18:3(6Z,9Z,12Z)/0:0); Ethanolamine; Hydrogen Ion; L-Serine; O-Phosphoethanolamine; PC(20:3(8Z,11Z,14Z)/18:3(6Z,9Z,12Z)); PE(20:3(8Z,11Z,14Z)/18:3(6Z,9Z,12Z)); Phosphatidylcholine; PS(20:3(8Z,11Z,14Z)/18:3(6Z,9Z,12Z)); Pyrophosphate